RA11 (SystemsBioinformatics/pub-data): sucrose degradation II (sucrose synthase)
Organism: Pseudomonas putida KT2440
3 reactions and 5 genes.

reaction | equation | compartment | EC | gene rule | PMID
alpha-phosphoglucomutase | alpha-D-glucopyranose 1-phosphate ⇌ D-glucose-6-phosphate | system | 5.4.2.2 | PP_3578 or PP_5288 | -
phosphoglucose isomerase;glucose-6-phosphate isomerase;Glucose-6-phosphate isomerase;glucose 6-phosphate isomerase;phosphohexose isomerase | D-glucose-6-phosphate ⇌ beta-D-fructofuranose 6-phosphate | system | 5.3.1.9 | PP_1808 or PP_4701 | -
UDP-glucose pyrophosphorylase;UTP-glucose-1-phosphate uridylyltransferase;UTP:glucose-1-phosphate uridylyltransferase;UDP-galactose/glucose pyrophosphorylase;UDP-D-glucose pyrophosphorylase;UTP--glucose-1-phosphate uridylyltransferase;UTPmdashglucose-1-phosphate uridylyltransferase | alpha-D-glucopyranose 1-phosphate + H+ + UTP ⇌ UDP-alpha-D-glucose + diphosphate | system | 2.7.7.64, 2.7.7.9 | PP_3821 | 16829585

Genes: PP_3578, PP_5288, PP_1808, PP_4701, PP_3821